A KEGG organism pathway
Organism: Flavobacterium flavipigmentatum (Prokaryotes > Bacteria > Bacteroidota > Flavobacterium)
Derived from the reference map by orthology, which does not show that the pathway is active here.

[Reaction sequence 1]
1) L-Glutamate => L-Glutamyl-tRNA(Glu). tRNA(Glu) + L-Glutamate + ATP <=> L-Glutamyl-tRNA(Glu) + Diphosphate + AMP (R05578, EC 6.1.1.17). Catalysed by glutamyl-tRNA synthetase: gltX (LNP22_05115).
2) L-Glutamyl-tRNA(Glu) => (S)-4-Amino-5-oxopentanoate. L-Glutamyl-tRNA(Glu) + NADPH + H+ <=> (S)-4-Amino-5-oxopentanoate + tRNA(Glu) + NADP+ (R04109, EC 1.2.1.70). Catalysed by glutamyl-tRNA reductase: hemA (LNP22_04870).
3) (S)-4-Amino-5-oxopentanoate => 5-Aminolevulinate. 5-Aminolevulinate <=> (S)-4-Amino-5-oxopentanoate (R02272, EC 5.4.3.8). Catalysed by glutamate-1-semialdehyde 2,1-aminomutase: LNP22_03720, hemL (LNP22_09430).
4) 5-Aminolevulinate => Porphobilinogen. 2 5-Aminolevulinate <=> Porphobilinogen + 2 H2O (R00036, EC 4.2.1.24). Catalysed by porphobilinogen synthase: hemB (LNP22_04910).
5) Porphobilinogen => Hydroxymethylbilane. 4 Porphobilinogen + H2O <=> Hydroxymethylbilane + 4 Ammonia (R00084, EC 2.5.1.61). Catalysed by hydroxymethylbilane synthase: hemC (LNP22_04875).
6) Hydroxymethylbilane => Uroporphyrinogen III. Hydroxymethylbilane <=> Uroporphyrinogen III + H2O (R03165, EC 4.2.1.75). Catalysed by uroporphyrinogen-III synthase: LNP22_03285, LNP22_04880.
7) Uroporphyrinogen III => Coproporphyrinogen III. Uroporphyrinogen III <=> Coproporphyrinogen III + 4 CO2 (R03197, EC 4.1.1.37). Catalysed by uroporphyrinogen decarboxylase: hemE (LNP22_00910), hemE (LNP22_04885).
8) Coproporphyrinogen III => Protoporphyrinogen IX. Coproporphyrinogen III + Oxygen <=> Protoporphyrinogen IX + 2 CO2 + 2 H2O (R03220, EC 1.3.3.3). Catalysed by coproporphyrinogen III oxidase: hemF (LNP22_04905). Alternatively: Coproporphyrinogen III + 2 S-Adenosyl-L-methionine <=> Protoporphyrinogen IX + 2 CO2 + 2 L-Methionine + 2 5'-Deoxyadenosine (R06895, EC 1.3.98.3). Catalysed by oxygen-independent coproporphyrinogen III oxidase: hemN (LNP22_11920).
9) Protoporphyrinogen IX => Protoporphyrin. Protoporphyrinogen IX + 3 Acceptor <=> Protoporphyrin + 3 Reduced acceptor (R12605, EC 1.3.99.-). Catalysed by protoporphyrinogen IX oxidase: LNP22_04820.
10) Protoporphyrin => Heme. Protoporphyrin + Fe2+ <=> Heme + 2 H+ (R00310, EC 4.98.1.1). Catalysed by protoporphyrin/coproporphyrin ferrochelatase: hemH (LNP22_04825).

[Reaction sequence 2]
1) UMP <=> UDP. ATP + UMP <=> ADP + UDP (R00158, EC 2.7.4.22). Catalysed by uridylate kinase: pyrH (LNP22_03345).
2) UDP <=> UTP. ATP + UDP <=> ADP + UTP (R00156, EC 2.7.4.6). Catalysed by nucleoside-diphosphate kinase: LNP22_18055.
3) UTP => CTP. ATP + UTP + Ammonia <=> ADP + Orthophosphate + CTP (R00571, EC 6.3.4.2). Catalysed by CTP synthase: LNP22_11135. Alternatively: ATP + UTP + L-Glutamine + H2O <=> ADP + Orthophosphate + CTP + L-Glutamate (R00573, EC 6.3.4.2). Catalysed by CTP synthase: LNP22_11135.
4) CTP <=> CDP. ATP + CDP <=> ADP + CTP (R00570, EC 2.7.4.6). Catalysed by nucleoside-diphosphate kinase: LNP22_18055.

[Reaction sequence 3]
1) L-Valine <=> 3-Methyl-2-oxobutanoic acid. L-Valine + 2-Oxoglutarate <=> 3-Methyl-2-oxobutanoic acid + L-Glutamate (R01214, EC 2.6.1.42). Catalysed by branched-chain amino acid aminotransferase: LNP22_01225, LNP22_17250.
2) 3-Methyl-2-oxobutanoic acid => 2-Dehydropantoate. 5,10-Methylenetetrahydrofolate + 3-Methyl-2-oxobutanoic acid + H2O <=> Tetrahydrofolate + 2-Dehydropantoate (R01226, EC 2.1.2.11). Catalysed by 3-methyl-2-oxobutanoate hydroxymethyltransferase: panB (LNP22_16990).
3) 2-Dehydropantoate => (R)-Pantoate. (R)-Pantoate + NADP+ <=> 2-Dehydropantoate + NADPH + H+ (R02472, EC 1.1.1.169). Catalysed by 2-dehydropantoate 2-reductase: LNP22_15205, LNP22_16100.
4) New starting compound: L-Aspartate => beta-Alanine. L-Aspartate <=> beta-Alanine + CO2 (R00489, EC 4.1.1.11). Catalysed by aspartate 1-decarboxylase: LNP22_04485.
5) (R)-Pantoate + beta-Alanine => Pantothenate. ATP + (R)-Pantoate + beta-Alanine <=> AMP + Diphosphate + Pantothenate (R02473, EC 6.3.2.1). Catalysed by pantoate--beta-alanine ligase: panC (LNP22_04480).

[Reaction sequence 4]
1) Pantothenate => D-4'-Phosphopantothenate. ATP + Pantothenate <=> ADP + D-4'-Phosphopantothenate (R03018, EC 2.7.1.33). Catalysed by type III pantothenate kinase: LNP22_06915.
2) D-4'-Phosphopantothenate => (R)-4'-Phosphopantothenoyl-L-cysteine. CTP + D-4'-Phosphopantothenate + L-Cysteine <=> CMP + Diphosphate + (R)-4'-Phosphopantothenoyl-L-cysteine (R04231, EC 6.3.2.5). Catalysed by phosphopantothenoylcysteine decarboxylase / phosphopantothenate---cysteine ligase: coaBC (LNP22_12330).
3) (R)-4'-Phosphopantothenoyl-L-cysteine => Pantetheine 4'-phosphate. (R)-4'-Phosphopantothenoyl-L-cysteine <=> Pantetheine 4'-phosphate + CO2 (R03269, EC 4.1.1.36). Catalysed by phosphopantothenoylcysteine decarboxylase / phosphopantothenate---cysteine ligase: coaBC.
4) Pantetheine 4'-phosphate => Dephospho-CoA. ATP + Pantetheine 4'-phosphate <=> Diphosphate + Dephospho-CoA (R03035, EC 2.7.7.3). Catalysed by pantetheine-phosphate adenylyltransferase: coaD (LNP22_15505).
5) Dephospho-CoA => CoA. ATP + Dephospho-CoA <=> ADP + CoA (R00130, EC 2.7.1.24). Catalysed by dephospho-CoA kinase: coaE (LNP22_12360).

[Reaction sequence 5]
1) Pimeloyl-[acyl-carrier protein] => 8-Amino-7-oxononanoate. Pimeloyl-[acyl-carrier protein] + L-Alanine <=> 8-Amino-7-oxononanoate + Acyl-carrier protein + CO2 (R10124, EC 2.3.1.47). Catalysed by 8-amino-7-oxononanoate synthase: LNP22_04435, LNP22_10200.
2) New starting compound: Pimeloyl-CoA => 8-Amino-7-oxononanoate. Pimeloyl-CoA + L-Alanine <=> 8-Amino-7-oxononanoate + CoA + CO2 (R03210, EC 2.3.1.47). Catalysed by 8-amino-7-oxononanoate synthase: LNP22_04435, LNP22_10200.
3) 8-Amino-7-oxononanoate => 7,8-Diaminononanoate. S-Adenosyl-L-methionine + 8-Amino-7-oxononanoate <=> S-Adenosyl-4-methylthio-2-oxobutanoate + 7,8-Diaminononanoate (R03231, EC 2.6.1.62). Catalysed by adenosylmethionine---8-amino-7-oxononanoate aminotransferase: bioA (LNP22_04405).
4) 7,8-Diaminononanoate => Dethiobiotin. ATP + 7,8-Diaminononanoate + CO2 <=> ADP + Orthophosphate + Dethiobiotin (R03182, EC 6.3.3.3). Catalysed by dethiobiotin synthetase: bioD (LNP22_04410).
5) Dethiobiotin => Biotin. Dethiobiotin + Sulfur donor + 2 S-Adenosyl-L-methionine + 2 e- + 2 H+ <=> Biotin + 2 L-Methionine + 2 5'-Deoxyadenosine (R01078, EC 2.8.1.6). Catalysed by biotin synthase: bioB (LNP22_04365).

[Reaction sequence 6]
1) IMP => N6-(1,2-Dicarboxyethyl)-AMP. GTP + IMP + L-Aspartate <=> GDP + Orthophosphate + N6-(1,2-Dicarboxyethyl)-AMP (R01135, EC 6.3.4.4). Catalysed by adenylosuccinate synthase: LNP22_10455.
2) N6-(1,2-Dicarboxyethyl)-AMP => AMP. N6-(1,2-Dicarboxyethyl)-AMP <=> Fumarate + AMP (R01083, EC 4.3.2.2). Catalysed by adenylosuccinate lyase: purB (LNP22_18220).
3) AMP => ADP. ATP + AMP <=> 2 ADP (R00127, EC 2.7.4.3). Catalysed by adenylate kinase: LNP22_02380, LNP22_10885.
4) ADP => ATP. ATP + NDP <=> ADP + Nucleoside triphosphate (R00331, EC 2.7.4.6). Catalysed by nucleoside-diphosphate kinase: LNP22_18055.

[Reaction sequence 7]
1) Octanoyl-[acp] => [Lipoyl-carrier protein E2]-N6-octanoyl-L-lysine. Octanoyl-[acp] + Lipoyl-carrier protein E2 <=> [Lipoyl-carrier protein E2]-N6-octanoyl-L-lysine + Acyl-carrier protein (R12427, EC 2.3.1.181). Catalysed by lipoyl(octanoyl) transferase: lipB (LNP22_09480).
2) [Lipoyl-carrier protein E2]-N6-octanoyl-L-lysine => Enzyme N6-(dihydrolipoyl)lysine. [Lipoyl-carrier protein E2]-N6-octanoyl-L-lysine + [Fe-S] cluster scaffold protein carrying a [4Fe-4S]2+ cluster + 2 S-Adenosyl-L-methionine + 2 Reduced [2Fe-2S] ferredoxin + 8 H+ <=> Enzyme N6-(dihydrolipoyl)lysine + [Fe-S] cluster scaffold protein + 2 Hydrogen sulfide + 4 Fe2+ + 2 L-Methionine + 2 5'-Deoxyadenosine + 2 Oxidized [2Fe-2S] ferredoxin (R12423, EC 2.8.1.8). Catalysed by lipoyl synthase: lipA (LNP22_01475).
3) From the substrate of step 1: Octanoyl-[acp] => [Glycine cleavage system H]-N6-octanoyl-L-lysine. Octanoyl-[acp] + Glycine cleavage system H <=> [Glycine cleavage system H]-N6-octanoyl-L-lysine + Acyl-carrier protein (R12428, EC 2.3.1.181). Catalysed by lipoyl(octanoyl) transferase: lipB.
4) [Glycine cleavage system H]-N6-octanoyl-L-lysine => Dihydrolipoylprotein. [Glycine cleavage system H]-N6-octanoyl-L-lysine + [Fe-S] cluster scaffold protein carrying a [4Fe-4S]2+ cluster + 2 S-Adenosyl-L-methionine + 2 Reduced [2Fe-2S] ferredoxin + 8 H+ <=> Dihydrolipoylprotein + [Fe-S] cluster scaffold protein + 2 Hydrogen sulfide + 4 Fe2+ + 2 L-Methionine + 2 5'-Deoxyadenosine + 2 Oxidized [2Fe-2S] ferredoxin (R12424, EC 2.8.1.8). Catalysed by lipoyl synthase: lipA.

[Reaction sequence 8 (genes listed for only part of it)]
1) GTP => 2,5-Diamino-6-(5-phospho-D-ribosylamino)pyrimidin-4(3H)-one. GTP + 4 H2O <=> Formate + 2,5-Diamino-6-(5-phospho-D-ribosylamino)pyrimidin-4(3H)-one + 2 Orthophosphate (R00425, EC 3.5.4.25). Catalysed by 3,4-dihydroxy 2-butanone 4-phosphate synthase / GTP cyclohydrolase II: ribB (LNP22_09950).
2) 2,5-Diamino-6-(5-phospho-D-ribosylamino)pyrimidin-4(3H)-one => 5-Amino-6-(5'-phosphoribosylamino)uracil. 2,5-Diamino-6-(5-phospho-D-ribosylamino)pyrimidin-4(3H)-one + H2O <=> 5-Amino-6-(5'-phosphoribosylamino)uracil + Ammonia (R03459, EC 3.5.4.26). Catalysed by diaminohydroxyphosphoribosylaminopyrimidine deaminase / 5-amino-6-(5-phosphoribosylamino)uracil reductase: ribD (LNP22_18410).
3) 5-Amino-6-(5'-phosphoribosylamino)uracil => 5-Amino-6-(5'-phospho-D-ribitylamino)uracil. 5-Amino-6-(5'-phospho-D-ribitylamino)uracil + NADP+ <=> 5-Amino-6-(5'-phosphoribosylamino)uracil + NADPH + H+ (R03458, EC 1.1.1.193). Catalysed by diaminohydroxyphosphoribosylaminopyrimidine deaminase / 5-amino-6-(5-phosphoribosylamino)uracil reductase: ribD.
4) 5-Amino-6-(5'-phospho-D-ribitylamino)uracil => 5-Amino-6-(1-D-ribitylamino)uracil. Reaction R07280. No gene is listed for this step.
5) New starting compound: D-Ribulose 5-phosphate => L-3,4-Dihydroxybutan-2-one 4-phosphate. D-Ribulose 5-phosphate <=> L-3,4-Dihydroxybutan-2-one 4-phosphate + Formate (R07281, EC 4.1.99.12). Catalysed by 3,4-dihydroxy 2-butanone 4-phosphate synthase / GTP cyclohydrolase II: ribB.
6) 5-Amino-6-(1-D-ribitylamino)uracil + L-3,4-Dihydroxybutan-2-one 4-phosphate => 6,7-Dimethyl-8-(D-ribityl)lumazine. 5-Amino-6-(1-D-ribitylamino)uracil + L-3,4-Dihydroxybutan-2-one 4-phosphate <=> 6,7-Dimethyl-8-(D-ribityl)lumazine + 2 H2O + Orthophosphate (R04457, EC 2.5.1.78). Catalysed by 6,7-dimethyl-8-ribityllumazine synthase: ribH (LNP22_01395).
7) 6,7-Dimethyl-8-(D-ribityl)lumazine => Riboflavin. 2 6,7-Dimethyl-8-(D-ribityl)lumazine <=> Riboflavin + 5-Amino-6-(1-D-ribitylamino)uracil (R00066, EC 2.5.1.9). Catalysed by riboflavin synthase: LNP22_03685.
8) Riboflavin => FMN. ATP + Riboflavin <=> ADP + FMN (R00549, EC 2.7.1.26). Catalysed by riboflavin kinase / FMN adenylyltransferase: LNP22_04355.
9) FMN => FAD. ATP + FMN <=> Diphosphate + FAD (R00161, EC 2.7.7.2). Catalysed by riboflavin kinase / FMN adenylyltransferase: LNP22_04355.

[Reaction sequence 9 (genes listed for only part of it)]
1) GTP => Formamidopyrimidine nucleoside triphosphate. GTP + H2O <=> Formamidopyrimidine nucleoside triphosphate (R00428, EC 3.5.4.16). Catalysed by GTP cyclohydrolase IA: folE (LNP22_10650), folE (LNP22_14745).
2) Formamidopyrimidine nucleoside triphosphate => 2,5-Diaminopyrimidine nucleoside triphosphate. Formamidopyrimidine nucleoside triphosphate + H2O <=> 2,5-Diaminopyrimidine nucleoside triphosphate + Formate (R05046, EC 3.5.4.16). Catalysed by GTP cyclohydrolase IA: folE.
3) 2,5-Diaminopyrimidine nucleoside triphosphate <=> 2,5-Diamino-6-(5'-triphosphoryl-3',4'-trihydroxy-2'-oxopentyl)-amino-4-oxopyrimidine (R05048, EC 3.5.4.16). Catalysed by GTP cyclohydrolase IA: folE.
4) 2,5-Diamino-6-(5'-triphosphoryl-3',4'-trihydroxy-2'-oxopentyl)-amino-4-oxopyrimidine => 7,8-Dihydroneopterin 3'-triphosphate. 7,8-Dihydroneopterin 3'-triphosphate + H2O <=> 2,5-Diamino-6-(5'-triphosphoryl-3',4'-trihydroxy-2'-oxopentyl)-amino-4-oxopyrimidine (R04639, EC 3.5.4.16). Catalysed by GTP cyclohydrolase IA: folE.
5) 7,8-Dihydroneopterin 3'-triphosphate => Dihydroneopterin phosphate. Reaction R04638. No gene is listed for this step.
6) Dihydroneopterin phosphate => 7,8-Dihydroneopterin. Reaction R04621. No gene is listed for this step.
  Alternative to steps 5-6: 7,8-Dihydroneopterin 3'-triphosphate => 7,8-Dihydroneopterin. 7,8-Dihydroneopterin 3'-triphosphate + 3 H2O <=> 7,8-Dihydroneopterin + 3 Orthophosphate (R04620, EC 3.1.3.1). Catalysed by alkaline phosphatase: LNP22_14675.
7) 7,8-Dihydroneopterin => 6-(Hydroxymethyl)-7,8-dihydropterin. 7,8-Dihydroneopterin <=> Glycolaldehyde + 6-(Hydroxymethyl)-7,8-dihydropterin (R03504, EC 4.1.2.25). Catalysed by 7,8-dihydroneopterin aldolase/epimerase/oxygenase: folB (LNP22_05150).
8) 6-(Hydroxymethyl)-7,8-dihydropterin => 6-Hydroxymethyl-7,8-dihydropterin diphosphate. Reaction R03503. No gene is listed for this step.
9) From the product of step 7: 6-(Hydroxymethyl)-7,8-dihydropterin => Dihydropteroate. 6-(Hydroxymethyl)-7,8-dihydropterin + 4-Aminobenzoate <=> Dihydropteroate + H2O (R03066, EC 2.5.1.15). Catalysed by dihydropteroate synthase: folP (LNP22_12170).
10) From the product of step 8: 6-Hydroxymethyl-7,8-dihydropterin diphosphate => Dihydropteroate. 6-Hydroxymethyl-7,8-dihydropterin diphosphate + 4-Aminobenzoate <=> Diphosphate + Dihydropteroate (R03067, EC 2.5.1.15). Catalysed by dihydropteroate synthase: folP.
11) Dihydropteroate => Dihydrofolate. ATP + Dihydropteroate + L-Glutamate <=> ADP + Orthophosphate + Dihydrofolate (R02237, EC 6.3.2.12, 6.3.2.17). Catalysed by dihydrofolate synthase / folylpolyglutamate synthase: LNP22_02670.
12) Dihydrofolate <=> Tetrahydrofolate. Tetrahydrofolate + NAD+ <=> Dihydrofolate + NADH + H+ (R00936, EC 1.5.1.3). Catalysed by dihydrofolate reductase: LNP22_07175. Alternatively: Tetrahydrofolate + NADP+ <=> Dihydrofolate + NADPH + H+ (R00939, EC 1.5.1.3). Catalysed by dihydrofolate reductase: LNP22_07175.

[Reaction sequence 10 (genes listed for only part of it)]
1) Chorismate <=> Isochorismate. Reaction R01717. No gene is listed for this step.
2) Isochorismate => 2-Succinyl-5-enolpyruvyl-6-hydroxy-3-cyclohexene-1-carboxylate. Isochorismate + 2-Oxoglutarate <=> 2-Succinyl-5-enolpyruvyl-6-hydroxy-3-cyclohexene-1-carboxylate + CO2 (R08165, EC 2.2.1.9). Catalysed by 2-succinyl-5-enolpyruvyl-6-hydroxy-3-cyclohexene-1-carboxylate synthase: menD (LNP22_14445).
3) 2-Succinyl-5-enolpyruvyl-6-hydroxy-3-cyclohexene-1-carboxylate => (1R,6R)-6-Hydroxy-2-succinylcyclohexa-2,4-diene-1-carboxylate. Reaction R08166. No gene is listed for this step.
4) (1R,6R)-6-Hydroxy-2-succinylcyclohexa-2,4-diene-1-carboxylate => 2-Succinylbenzoate. 2-Succinylbenzoate + H2O <=> (1R,6R)-6-Hydroxy-2-succinylcyclohexa-2,4-diene-1-carboxylate (R04031, EC 4.2.1.113). Catalysed by o-succinylbenzoate synthase: LNP22_14405.
5) 2-Succinylbenzoate => 2-Succinylbenzoyl-CoA. ATP + 2-Succinylbenzoate + CoA <=> AMP + Diphosphate + 2-Succinylbenzoyl-CoA (R04030, EC 6.2.1.26). Catalysed by o-succinylbenzoate---CoA ligase: LNP22_17305.
6) 2-Succinylbenzoyl-CoA => 1,4-Dihydroxy-2-naphthoyl-CoA. 2-Succinylbenzoyl-CoA <=> 1,4-Dihydroxy-2-naphthoyl-CoA + H2O (R07263, EC 4.1.3.36). Catalysed by naphthoate synthase: LNP22_14425.
7) 1,4-Dihydroxy-2-naphthoyl-CoA => 1,4-Dihydroxy-2-naphthoate. 1,4-Dihydroxy-2-naphthoyl-CoA + H2O <=> 1,4-Dihydroxy-2-naphthoate + CoA (R07262, EC 3.1.2.28). Catalysed by 1,4-dihydroxy-2-naphthoyl-CoA hydrolase: LNP22_00120.
8) 1,4-Dihydroxy-2-naphthoate + all-trans-Polyprenyl diphosphate => Demethylmenaquinol. all-trans-Polyprenyl diphosphate + 1,4-Dihydroxy-2-naphthoate <=> Demethylmenaquinol + Diphosphate + CO2 (R10757, EC 2.5.1.74). Catalysed by 1,4-dihydroxy-2-naphthoate polyprenyltransferase: menA (LNP22_14420).
9) Demethylmenaquinol => Menaquinol. Demethylmenaquinol + S-Adenosyl-L-methionine <=> Menaquinol + S-Adenosyl-L-homocysteine (R09736, EC 2.1.1.163). Catalysed by demethylmenaquinone methyltransferase / 2-methoxy-6-polyprenyl-1,4-benzoquinol methylase: ubiE (LNP22_07165).

[Reaction sequence 11 (genes listed for only part of it)]
1) Cob(II)yrinate a,c diamide => Adenosyl cobyrinate a,c diamide. 2 ATP + 2 Cob(II)yrinate a,c diamide + [Reduced NADPH---hemoprotein reductase] <=> 2 Triphosphate + 2 Adenosyl cobyrinate a,c diamide + [Oxidized NADPH---hemoprotein reductase] (R12184, EC 2.5.1.17). Catalysed by cob(I)alamin adenosyltransferase: LNP22_18175.
2) Adenosyl cobyrinate a,c diamide => Adenosyl cobyrinate hexaamide. Reaction R05225. No gene is listed for this step.
3) Adenosyl cobyrinate hexaamide => Adenosyl cobinamide. Reaction R07302. No gene is listed for this step.
4) Adenosyl cobinamide => Adenosyl cobinamide phosphate. Adenosyl cobinamide + ATP <=> Adenosyl cobinamide phosphate + ADP (R05221, EC 2.7.1.156). Catalysed by adenosylcobinamide kinase / adenosylcobinamide-phosphate guanylyltransferase: cobU (LNP22_00550). Alternatively: Adenosyl cobinamide + GTP <=> Adenosyl cobinamide phosphate + GDP (R06558, EC 2.7.1.156). Catalysed by adenosylcobinamide kinase / adenosylcobinamide-phosphate guanylyltransferase: cobU.
5) Adenosyl cobinamide phosphate => Adenosine-GDP-cobinamide. Adenosyl cobinamide phosphate + GTP <=> Adenosine-GDP-cobinamide + Diphosphate (R05222, EC 2.7.7.62). Catalysed by adenosylcobinamide kinase / adenosylcobinamide-phosphate guanylyltransferase: cobU.
6) New starting compound: Dimethylbenzimidazole => N1-(5-Phospho-alpha-D-ribosyl)-5,6-dimethylbenzimidazole. Nicotinate D-ribonucleotide + Dimethylbenzimidazole <=> Nicotinate + N1-(5-Phospho-alpha-D-ribosyl)-5,6-dimethylbenzimidazole + H+ (R04148, EC 2.4.2.21). Catalysed by nicotinate-nucleotide--dimethylbenzimidazole phosphoribosyltransferase: cobT (LNP22_00555).
7) N1-(5-Phospho-alpha-D-ribosyl)-5,6-dimethylbenzimidazole => alpha-Ribazole. N1-(5-Phospho-alpha-D-ribosyl)-5,6-dimethylbenzimidazole + H2O <=> alpha-Ribazole + Orthophosphate (R04594, EC 3.1.3.73). Catalysed by alpha-ribazole phosphatase: cobC (LNP22_00565).
8) Adenosine-GDP-cobinamide + alpha-Ribazole => Cobamide coenzyme. Cobamide coenzyme + GMP <=> Adenosine-GDP-cobinamide + alpha-Ribazole (R05223, EC 2.7.8.26). Catalysed by adenosylcobinamide-GDP ribazoletransferase: LNP22_00560.

[Reaction sequence 12 (genes listed for only part of it)]
1) L-Glutamyl-tRNA(Glu) => (S)-4-Amino-5-oxopentanoate. Reaction R04109 (hemA), as in step 2 of reaction sequence 1.
2) (S)-4-Amino-5-oxopentanoate => 5-Aminolevulinate. Reaction R02272 (LNP22_03720, hemL), as in step 3 of reaction sequence 1.
3) 5-Aminolevulinate => Porphobilinogen. Reaction R00036 (hemB), as in step 4 of reaction sequence 1.
4) Porphobilinogen => Hydroxymethylbilane. Reaction R00084 (hemC), as in step 5 of reaction sequence 1.
5) Hydroxymethylbilane => Uroporphyrinogen III. Reaction R03165 (LNP22_03285, LNP22_04880), as in step 6 of reaction sequence 1.
6) Uroporphyrinogen III => Precorrin 2. 2 S-Adenosyl-L-methionine + Uroporphyrinogen III <=> 2 S-Adenosyl-L-homocysteine + Precorrin 2 (R03194, EC 2.1.1.107). Catalysed by uroporphyrin-III C-methyltransferase: cobA (LNP22_07340), cobA (LNP22_17640).
7) Precorrin 2 => Sirohydrochlorin. Precorrin 2 + NAD+ <=> Sirohydrochlorin + NADH + H+ (R03947, EC 1.3.1.76). Catalysed by precorrin-2 dehydrogenase: LNP22_07345.
8) Sirohydrochlorin => Siroheme. Reaction R02864. No gene is listed for this step.

[Reaction sequence 13 (genes listed for only part of it)]
1) L-Tryptophan => L-Formylkynurenine. L-Tryptophan + Oxygen <=> L-Formylkynurenine (R00678, EC 1.13.11.11). Catalysed by tryptophan 2,3-dioxygenase: LNP22_04080.
2) L-Formylkynurenine => L-Kynurenine. Reaction R01959. No gene is listed for this step.
3) L-Kynurenine => 3-Hydroxy-L-kynurenine. L-Kynurenine + Oxygen + NADPH + H+ <=> 3-Hydroxy-L-kynurenine + NADP+ + H2O (R01960, EC 1.14.13.9). Catalysed by kynurenine 3-monooxygenase: LNP22_02975.
4) 3-Hydroxy-L-kynurenine => 3-Hydroxyanthranilate. 3-Hydroxy-L-kynurenine + H2O <=> 3-Hydroxyanthranilate + L-Alanine (R02668, EC 3.7.1.3). Catalysed by kynureninase: kynU (LNP22_03015).
5) 3-Hydroxyanthranilate => 2-Amino-3-carboxymuconate semialdehyde. 3-Hydroxyanthranilate + Oxygen <=> 2-Amino-3-carboxymuconate semialdehyde (R02665, EC 1.13.11.6). Catalysed by 3-hydroxyanthranilate 3,4-dioxygenase: LNP22_06065.
6) 2-Amino-3-carboxymuconate semialdehyde => Quinolinate. Quinolinate + H2O <=> 2-Amino-3-carboxymuconate semialdehyde (R04293). Non-enzymatic.
7) Quinolinate => Nicotinate D-ribonucleotide. Nicotinate D-ribonucleotide + Diphosphate + CO2 <=> Quinolinate + 5-Phospho-alpha-D-ribose 1-diphosphate (R03348, EC 2.4.2.19). Catalysed by nicotinate-nucleotide pyrophosphorylase (carboxylating): nadC (LNP22_12220).
8) Nicotinate D-ribonucleotide => Deamino-NAD+. ATP + Nicotinate D-ribonucleotide <=> Diphosphate + Deamino-NAD+ (R03005, EC 2.7.7.18). Catalysed by nicotinate-nucleotide adenylyltransferase: LNP22_04140.
9) Deamino-NAD+ => NAD+. ATP + Deamino-NAD+ + Ammonia <=> AMP + Diphosphate + NAD+ (R00189, EC 6.3.1.5). Catalysed by NAD+ synthase: nadE (LNP22_08670).

[Reaction sequence 14 (genes listed for only part of it)]
1) Sulfur-carrier protein => Adenylyl-[sulfur-carrier protein]. Reaction R07459. No gene is listed for this step.
2) Adenylyl-[sulfur-carrier protein] => Thiocarboxy-[sulfur-carrier protein]. Reaction R07461. No gene is listed for this step.
3) New starting compound: L-Tyrosine => Iminoglycine. L-Tyrosine + S-Adenosyl-L-methionine + Reduced acceptor <=> Iminoglycine + 4-Cresol + 5'-Deoxyadenosine + L-Methionine + Acceptor (R10246, EC 4.1.99.19). Catalysed by 2-iminoacetate synthase: thiH (LNP22_07760).
4) 1-Deoxy-D-xylulose 5-phosphate + Iminoglycine + Thiocarboxy-[sulfur-carrier protein] => 2-[(2R,5Z)-2-Carboxy-4-methylthiazol-5(2H)-ylidene]ethyl phosphate. 1-Deoxy-D-xylulose 5-phosphate + Iminoglycine + Thiocarboxy-[sulfur-carrier protein] <=> 2-[(2R,5Z)-2-Carboxy-4-methylthiazol-5(2H)-ylidene]ethyl phosphate + Sulfur-carrier protein + 2 H2O (R10247, EC 2.8.1.10). Catalysed by thiazole synthase: LNP22_07770.
5) 2-[(2R,5Z)-2-Carboxy-4-methylthiazol-5(2H)-ylidene]ethyl phosphate => 2-(2-Carboxy-4-methylthiazol-5-yl)ethyl phosphate. Reaction R09977. No gene is listed for this step.
6) New starting compound: Aminoimidazole ribotide => 4-Amino-2-methyl-5-(phosphooxymethyl)pyrimidine. Aminoimidazole ribotide + S-Adenosyl-L-methionine <=> 4-Amino-2-methyl-5-(phosphooxymethyl)pyrimidine + 5'-Deoxyadenosine + L-Methionine + Formate + CO (R03472, EC 4.1.99.17). Catalysed by phosphomethylpyrimidine synthase: thiC (LNP22_07790).
7) 4-Amino-2-methyl-5-(phosphooxymethyl)pyrimidine => 4-Amino-5-hydroxymethyl-2-methylpyrimidine diphosphate. ATP + 4-Amino-2-methyl-5-(phosphooxymethyl)pyrimidine <=> ADP + 4-Amino-5-hydroxymethyl-2-methylpyrimidine diphosphate (R04509, EC 2.7.4.7). Catalysed by hydroxymethylpyrimidine/phosphomethylpyrimidine kinase: LNP22_07780.
8) 4-Amino-5-hydroxymethyl-2-methylpyrimidine diphosphate + 2-(2-Carboxy-4-methylthiazol-5-yl)ethyl phosphate => Thiamin monophosphate. 4-Amino-5-hydroxymethyl-2-methylpyrimidine diphosphate + 2-(2-Carboxy-4-methylthiazol-5-yl)ethyl phosphate <=> Thiamin monophosphate + Diphosphate + CO2 (R10712, EC 2.5.1.3). Catalysed by thiamine-phosphate pyrophosphorylase: LNP22_07775, LNP22_07785.
9) Thiamin monophosphate => Thiamin diphosphate. ATP + Thiamin monophosphate <=> ADP + Thiamin diphosphate (R00617, EC 2.7.4.16). Catalysed by thiamine-monophosphate kinase: thiL (LNP22_04315).

[Reaction sequence 15]
1) L-Glutamine => Carbamoyl phosphate. 2 ATP + L-Glutamine + HCO3- + H2O <=> 2 ADP + Orthophosphate + L-Glutamate + Carbamoyl phosphate (R00575, EC 6.3.5.5). Catalysed by carbamoyl-phosphate synthase large subunit: carB (LNP22_00615); carbamoyl-phosphate synthase small subunit: carA (LNP22_02120).
2) Carbamoyl phosphate => N-Carbamoyl-L-aspartate. Carbamoyl phosphate + L-Aspartate <=> Orthophosphate + N-Carbamoyl-L-aspartate (R01397, EC 2.1.3.2). Catalysed by aspartate carbamoyltransferase catalytic subunit: LNP22_16220.
3) N-Carbamoyl-L-aspartate => (S)-Dihydroorotate. (S)-Dihydroorotate + H2O <=> N-Carbamoyl-L-aspartate (R01993, EC 3.5.2.3). Catalysed by dihydroorotase: LNP22_03270, LNP22_11400.
4) (S)-Dihydroorotate => Orotate. (S)-Dihydroorotate + Quinone <=> Orotate + Hydroquinone (R01868, EC 1.3.5.2). Catalysed by dihydroorotate dehydrogenase: LNP22_10360.
5) Orotate + 5-Phospho-alpha-D-ribose 1-diphosphate => Orotidine 5'-phosphate. Orotidine 5'-phosphate + Diphosphate <=> Orotate + 5-Phospho-alpha-D-ribose 1-diphosphate (R01870, EC 2.4.2.10). Catalysed by orotate phosphoribosyltransferase: pyrE (LNP22_15535).
6) Orotidine 5'-phosphate => UMP. Orotidine 5'-phosphate <=> UMP + CO2 (R00965, EC 4.1.1.23). Catalysed by orotidine-5'-phosphate decarboxylase: pyrF (LNP22_10880).

[Reaction sequence 16 (genes listed for only part of it)]
1) Malonyl-[acyl-carrier protein] => Malonyl-[acp] methyl ester. Reaction R09543. No gene is listed for this step.
2) Malonyl-[acp] methyl ester => 3-Ketoglutaryl-[acp] methyl ester. Malonyl-[acp] methyl ester + Malonyl-[acyl-carrier protein] <=> 3-Ketoglutaryl-[acp] methyl ester + CO2 + Acyl-carrier protein (R10115, EC 2.3.1.179, 2.3.1.41). Catalysed by 3-oxoacyl-[acyl-carrier-protein] synthase I: LNP22_05540, LNP22_05555, LNP22_05620, LNP22_16730; 3-oxoacyl-[acyl-carrier-protein] synthase II: fabF (LNP22_05780).
3) 3-Ketoglutaryl-[acp] methyl ester => 3-Hydroxyglutaryl-[acp] methyl ester. 3-Ketoglutaryl-[acp] methyl ester + NADPH + H+ <=> 3-Hydroxyglutaryl-[acp] methyl ester + NADP+ (R10116, EC 1.1.1.100). Catalysed by 3-oxoacyl-[acyl-carrier protein] reductase: fabG (LNP22_05625), fabG (LNP22_12685), LNP22_13065, LNP22_13075.
4) 3-Hydroxyglutaryl-[acp] methyl ester => Enoylglutaryl-[acp] methyl ester. 3-Hydroxyglutaryl-[acp] methyl ester <=> Enoylglutaryl-[acp] methyl ester + H2O (R10117, EC 4.2.1.59). Catalysed by 3-hydroxyacyl-[acyl-carrier-protein] dehydratase: LNP22_05510, LNP22_16725.
5) Enoylglutaryl-[acp] methyl ester => Glutaryl-[acp] methyl ester. Reaction R10118. No gene is listed for this step.
6) Glutaryl-[acp] methyl ester => 3-Ketopimeloyl-[acp] methyl ester. Glutaryl-[acp] methyl ester + Malonyl-[acyl-carrier protein] <=> 3-Ketopimeloyl-[acp] methyl ester + CO2 + Acyl-carrier protein (R10119, EC 2.3.1.179, 2.3.1.41). Catalysed by 3-oxoacyl-[acyl-carrier-protein] synthase I: LNP22_05540, LNP22_05555, LNP22_05620, LNP22_16730; 3-oxoacyl-[acyl-carrier-protein] synthase II: fabF.
7) 3-Ketopimeloyl-[acp] methyl ester => 3-Hydroxypimeloyl-[acp] methyl ester. 3-Ketopimeloyl-[acp] methyl ester + NADPH + H+ <=> 3-Hydroxypimeloyl-[acp] methyl ester + NADP+ (R10120, EC 1.1.1.100). Catalysed by 3-oxoacyl-[acyl-carrier protein] reductase: fabG, LNP22_13065, LNP22_13075.
8) 3-Hydroxypimeloyl-[acp] methyl ester => Enoylpimeloyl-[acp] methyl ester. 3-Hydroxypimeloyl-[acp] methyl ester <=> Enoylpimeloyl-[acp] methyl ester + H2O (R10121, EC 4.2.1.59). Catalysed by 3-hydroxyacyl-[acyl-carrier-protein] dehydratase: LNP22_05510, LNP22_16725.
9) Enoylpimeloyl-[acp] methyl ester => Pimeloyl-[acyl-carrier protein] methyl ester. Reaction R10122. No gene is listed for this step.
10) Pimeloyl-[acyl-carrier protein] methyl ester => Pimeloyl-[acyl-carrier protein]. Reaction R09725. No gene is listed for this step.

[Reaction sequence 17 (genes listed for only part of it)]
1) Tetrahydrofolate => 5,10-Methylenetetrahydrofolate. 5,10-Methylenetetrahydrofolate + Glycine + H2O <=> Tetrahydrofolate + L-Serine (R00945, EC 2.1.2.1). Catalysed by glycine hydroxymethyltransferase: LNP22_12745.
2) 5,10-Methylenetetrahydrofolate <=> 5,10-Methenyltetrahydrofolate. 5,10-Methylenetetrahydrofolate + NADP+ <=> 5,10-Methenyltetrahydrofolate + NADPH (R01220, EC 1.5.1.5). Catalysed by methylenetetrahydrofolate dehydrogenase (NADP+) / methenyltetrahydrofolate cyclohydrolase: LNP22_01550.
3) 5,10-Methenyltetrahydrofolate <=> 10-Formyltetrahydrofolate. 5,10-Methenyltetrahydrofolate + H2O <=> 10-Formyltetrahydrofolate + H+ (R01655, EC 3.5.4.9). Catalysed by methylenetetrahydrofolate dehydrogenase (NADP+) / methenyltetrahydrofolate cyclohydrolase: LNP22_01550.
4) 10-Formyltetrahydrofolate => Tetrahydrofolate. Reaction R00943. No gene is listed for this step.

[Further reactions]
  2-Methoxy-6-all-trans-polyprenyl-1,4-benzoquinol => 5-Methoxy-2-methyl-3-(all-trans-polyprenyl)benzene-1,4-diol. S-Adenosyl-L-methionine + 2-Methoxy-6-all-trans-polyprenyl-1,4-benzoquinol <=> S-Adenosyl-L-homocysteine + 5-Methoxy-2-methyl-3-(all-trans-polyprenyl)benzene-1,4-diol (R09737, EC 2.1.1.201). Catalysed by demethylmenaquinone methyltransferase / 2-methoxy-6-polyprenyl-1,4-benzoquinol methylase: ubiE.
  Coproporphyrin III => Fe-coproporphyrin III. Fe-coproporphyrin III + 2 H+ <=> Coproporphyrin III + Fe2+ (R11329, EC 4.99.1.9). Catalysed by protoporphyrin/coproporphyrin ferrochelatase: hemH.
  D-Fructose 6-phosphate => D-Mannose 6-phosphate. D-Mannose 6-phosphate <=> D-Fructose 6-phosphate (R00772, EC 5.3.1.8). Catalysed by mannose-6-phosphate isomerase: LNP22_01675.
  UDP-glucose => UDP-glucuronate. UDP-glucose + H2O + 2 NAD+ <=> UDP-glucuronate + 2 NADH + 2 H+ (R00286, EC 1.1.1.22). Catalysed by UDPglucose 6-dehydrogenase: LNP22_02060.
  2-Oxo-3-hydroxy-4-phosphobutanoate <=> O-Phospho-4-hydroxy-L-threonine. O-Phospho-4-hydroxy-L-threonine + 2-Oxoglutarate <=> 2-Oxo-3-hydroxy-4-phosphobutanoate + L-Glutamate (R05085, EC 2.6.1.52). Catalysed by phosphoserine aminotransferase: serC (LNP22_11575).
  3-Amino-2-oxopropyl phosphate => Pyridoxine phosphate. 3-Amino-2-oxopropyl phosphate + 1-Deoxy-D-xylulose 5-phosphate <=> Pyridoxine phosphate + Orthophosphate + 2 H2O (R05838, EC 2.6.99.2). Catalysed by pyridoxine 5-phosphate synthase: LNP22_08180.
  Pyridoxine phosphate => Pyridoxal phosphate. Pyridoxine phosphate + Oxygen <=> Hydrogen peroxide + Pyridoxal phosphate (R00278, EC 1.4.3.5). Catalysed by pyridoxamine 5'-phosphate oxidase: pdxH (LNP22_16205).
  Thiamin monophosphate => Thiamine. Thiamin monophosphate + H2O <=> Thiamine + Orthophosphate (R02135, EC 3.1.3.1). Catalysed by alkaline phosphatase: LNP22_14675.
  Thiamine => Thiamin diphosphate. ATP + Thiamine <=> AMP + Thiamin diphosphate (R00619, EC 2.7.6.2). Catalysed by thiamine pyrophosphokinase: LNP22_10230.
  Adenylated molybdopterin => Molybdoenzyme molybdenum cofactor. Adenylated molybdopterin + Molybdate <=> Molybdoenzyme molybdenum cofactor + AMP + H2O (R09735, EC 2.10.1.1). Catalysed by molybdopterin molybdotransferase: LNP22_17650.
  3-Aminopropanal => beta-Alanine. 3-Aminopropanal + NAD+ + H2O <=> beta-Alanine + NADH + H+ (R00904, EC 1.2.1.3). Catalysed by aldehyde dehydrogenase (NAD+): LNP22_17000.
  8-Amino-7-(carboxyamino)nonanoate => Dethiobiotin. 8-Amino-7-(carboxyamino)nonanoate + ATP <=> Dethiobiotin + ADP + Orthophosphate (R12934, EC 6.3.3.3). Catalysed by dethiobiotin synthetase: bioD.
  Chorismate => 4-Amino-4-deoxychorismate. Chorismate + L-Glutamine <=> 4-Amino-4-deoxychorismate + L-Glutamate (R01716, EC 2.6.1.85). Catalysed by para-aminobenzoate synthetase component I: LNP22_10120.
  Phylloquinone => Phylloquinol. Phylloquinone + NADH + H+ <=> Phylloquinol + NAD+ (R03816, EC 1.6.5.2). Catalysed by NAD(P)H dehydrogenase (quinone): LNP22_09490, LNP22_16170; NAD(P)H dehydrogenase (quinone): LNP22_12965.
  Heme => Heme O. Heme + H2O + trans,trans-Farnesyl diphosphate <=> Heme O + Diphosphate (R07411, EC 2.5.1.141). Catalysed by heme o synthase: cyoE (LNP22_08000).
  Heme O => Heme A. Heme O + H2O + 2 Acceptor <=> Heme A + 2 Reduced acceptor (R07412, EC 1.17.99.9). Catalysed by heme a synthase: LNP22_17830.
  GTP => 7,8-Dihydroneopterin 3'-triphosphate. GTP + H2O <=> 7,8-Dihydroneopterin 3'-triphosphate + Formate (R00424, EC 3.5.4.16). Catalysed by GTP cyclohydrolase IA: folE.
  7,8-Dihydroneopterin 3'-triphosphate => 6-Pyruvoyltetrahydropterin. 7,8-Dihydroneopterin 3'-triphosphate <=> 6-Pyruvoyltetrahydropterin + Triphosphate (R04286, EC 4.2.3.12). Catalysed by 6-pyruvoyltetrahydropterin/6-carboxytetrahydropterin synthase: LNP22_01685, LNP22_03445.
  4-Methyl-5-(2-phosphooxyethyl)thiazole + 4-Amino-5-hydroxymethyl-2-methylpyrimidine diphosphate => Thiamin monophosphate. 4-Amino-5-hydroxymethyl-2-methylpyrimidine diphosphate + 4-Methyl-5-(2-phosphooxyethyl)thiazole <=> Diphosphate + Thiamin monophosphate (R03223, EC 2.5.1.3). Catalysed by thiamine-phosphate pyrophosphorylase: LNP22_07775, LNP22_07785.
  Menaquinone => Menaquinol. Menaquinone + H+ + NADH <=> Menaquinol + NAD+ (R02964, EC 1.6.5.2). Catalysed by NAD(P)H dehydrogenase (quinone): LNP22_09490, LNP22_16170; NAD(P)H dehydrogenase (quinone): LNP22_12965.
  NAD+ => NADP+. ATP + NAD+ <=> ADP + NADP+ (R00104, EC 2.7.1.23). Catalysed by NAD+ kinase: LNP22_08170.
  Dihydrofolate <=> Folate. Dihydrofolate + NAD+ <=> Folate + NADH + H+ (R02235, EC 1.5.1.3). Catalysed by dihydrofolate reductase: LNP22_07175.
  Folate => Tetrahydrofolate. Tetrahydrofolate + 2 NAD+ <=> Folate + 2 NADH + 2 H+ (R00937, EC 1.5.1.3). Catalysed by dihydrofolate reductase: LNP22_07175.
  Tetrahydrofolate <=> THF-L-glutamate. ATP + Tetrahydrofolate + L-Glutamate <=> ADP + Orthophosphate + THF-L-glutamate (R00942, EC 6.3.2.17). Catalysed by dihydrofolate synthase / folylpolyglutamate synthase: LNP22_02670.
  Folate => Tetrahydrofolate. Tetrahydrofolate + 2 NADP+ <=> Folate + 2 NADPH + 2 H+ (R00940, EC 1.5.1.3). Catalysed by dihydrofolate reductase: LNP22_07175.
  Dihydrofolate <=> Folate. Dihydrofolate + NADP+ <=> Folate + NADPH + H+ (R02236, EC 1.5.1.3). Catalysed by dihydrofolate reductase: LNP22_07175.
  4-Amino-5-hydroxymethyl-2-methylpyrimidine => 4-Amino-2-methyl-5-(phosphooxymethyl)pyrimidine. ATP + 4-Amino-5-hydroxymethyl-2-methylpyrimidine <=> ADP + 4-Amino-2-methyl-5-(phosphooxymethyl)pyrimidine (R03471, EC 2.7.1.49). Catalysed by hydroxymethylpyrimidine/phosphomethylpyrimidine kinase: LNP22_07780.
  Enzyme N6-(dihydrolipoyl)lysine <=> Enzyme N6-(lipoyl)lysine. Enzyme N6-(dihydrolipoyl)lysine + NAD+ <=> Enzyme N6-(lipoyl)lysine + NADH + H+ (R07618, EC 1.8.1.4). Catalysed by dihydrolipoyl dehydrogenase: lpdA (LNP22_10100), lpdA (LNP22_16900).
  L-Methionine => S-Adenosyl-L-methionine. Orthophosphate + Diphosphate + S-Adenosyl-L-methionine <=> ATP + L-Methionine + H2O (R00177, EC 2.5.1.6). Catalysed by S-adenosylmethionine synthetase: metK (LNP22_07265).
  Nicotinate => Nicotinate D-ribonucleotide. Nicotinate D-ribonucleotide + Diphosphate + ADP + Orthophosphate <=> Nicotinate + 5-Phospho-alpha-D-ribose 1-diphosphate + ATP + H2O + H+ (R01724, EC 6.3.4.21). Catalysed by nicotinate phosphoribosyltransferase: pncB (LNP22_11625).
  Cob(I)alamin => Cobamide coenzyme. ATP + Cob(I)alamin <=> Triphosphate + Cobamide coenzyme (R01492, EC 2.5.1.17). Catalysed by cob(I)alamin adenosyltransferase: LNP22_18175.
  3-(4-Hydroxyphenyl)pyruvate => Homogentisate. 3-(4-Hydroxyphenyl)pyruvate + Oxygen <=> Homogentisate + CO2 (R02521, EC 1.13.11.27). Catalysed by 4-hydroxyphenylpyruvate dioxygenase: hppD (LNP22_04070).
  L-Cysteine => [Enzyme]-S-sulfanylcysteine. [Enzyme]-cysteine + L-Cysteine <=> [Enzyme]-S-sulfanylcysteine + L-Alanine (R07460, EC 2.8.1.7). Catalysed by cysteine desulfurase: LNP22_11770.
  7,8-Dihydrobiopterin => Tetrahydrobiopterin. Tetrahydrobiopterin + NADP+ <=> 7,8-Dihydrobiopterin + NADPH + H+ (R11765, EC 1.5.1.3). Catalysed by dihydrofolate reductase: LNP22_07175.
  THF-polyglutamate <=> THF-polyglutamate. ATP + THF-polyglutamate(n) + L-Glutamate <=> ADP + Orthophosphate + THF-polyglutamate(n+1) (R04241, EC 6.3.2.17). Catalysed by dihydrofolate synthase / folylpolyglutamate synthase: LNP22_02670.

The pathway described above: Biosynthesis of cofactors - Flavobacterium flavipigmentatum
KEGG pathway ffv01240
Class: Pathway map

[Modules complete in this genome]
  Adenine ribonucleotide biosynthesis, IMP => ADP,ATP (M00049)
  Pyrimidine ribonucleotide biosynthesis, UMP => UDP/UTP,CDP/CTP (M00052)
  Pantothenate biosynthesis, valine/L-aspartate => pantothenate (M00119)
  Coenzyme A biosynthesis, pantothenate => CoA (M00120)
  Heme biosynthesis, plants and bacteria, glutamate => heme (M00121)
  Biotin biosynthesis, pimeloyl-ACP/CoA => biotin (M00123)
  Lipoic acid biosynthesis, plants and bacteria, octanoyl-ACP => dihydrolipoyl-E2/H (M00881)
